# Sulfur cycle - Methanosarcina thermophila CHTI-55
KEGG pathway mthe01320
Organism: Methanosarcina thermophila CHTI-55 (Prokaryotes > Archaea > Methanobacteriota > Methanosarcina)
Derived from the reference map by orthology, which does not show that the pathway is active here.
Class: Pathway map

Reactions
  3'-Phosphoadenylyl sulfate => Sulfite. Thioredoxin + 3'-Phosphoadenylyl sulfate <=> Thioredoxin disulfide + Sulfite + Adenosine 3',5'-bisphosphate (R02021, EC 1.8.4.8). Catalysed by phosphoadenosine phosphosulfate reductase: MSTHC_0365, MSTHC_1794.
  Hydrogen sulfide => L-Cysteine. O-Acetyl-L-serine + Hydrogen sulfide <=> L-Cysteine + Acetate (R00897, EC 2.5.1.47). Catalysed by cysteine synthase: MSTHC_0384.

Modules complete in this genome
  Cysteine biosynthesis, serine => cysteine (M00021)
